iAL1006_M (Fxe/biomodels): Reactions with no subsystem (part 6 of 6)
Organism: an organism or community that the file does not name
1154 reactions and 917 genes.

952. ribosylnicotinate kinase (r0459)
   ATP + nicotinate D-ribonucleoside → ADP + nicotinate D-ribonucleotide  (cytosol)
   Genes: Pc22g06910

953. ATP:nicotinamide-nucleotide adenylyltransferase (r0455)
   ATP + nicotinate D-ribonucleotide → deamido-NAD(+) + diphosphate  (cytosol)
   Genes: Pc12g08660

954. adenylate kinase (r0375)
   ADP + GDP ⇌ AMP + GTP  (cytosol)
   Genes: Pc12g05310

955. ATP:AMP phosphotransferase (r0374)
   2 ADP ⇌ AMP + ATP  (cytosol)
   Genes: Pc12g05310

956. adenylate kinase (r0377)
   2 ADP ⇌ AMP + ATP  (mitochondria)
   Genes: Pc13g03220

957. adenylate kinase (r0376)
   ADP + IDP ⇌ AMP + ITP  (cytosol)
   Genes: Pc12g05310

958. ATP:IDP phosphotransferase (r0400)
   ATP + IDP ⇌ ADP + ITP  (cytosol)
   Genes: Pc21g15880

959. cellobiose dehydrogenase (r0205)
   cellobiono-1,5-lactone ⇌ cellobiose + O2  (cytosol)
   Genes: Pc20g15200

960. beta-glucosidase (r0203)
   cellobiose + H2O → 2 beta-D-glucose  (cytosol)
   Genes: Pc22g24240 or Pc22g15340 or Pc22g14710 or Pc21g18230 or Pc20g13530 or Pc16g13830 or Pc12g11110 or Pc13g09130 or Pc16g03090

961. 1,4-alpha-D-glucan glucohydrolase (r0207)
   H2O + starch → alpha-D-glucose  (extracellular)
   Genes: Pc16g00620 or Pc22g01850 or Pc16g00630 or Pc16g06140 or Pc21g10550

962. spontaneous conversion (r0001)
   2 alpha-D-glucose ⇌ 2 beta-D-glucose  (extracellular)

963. beta-D-glucose:oxygen 1-oxidoreductase (r0043)
   D-glucono-1,5-lactone + H2O2 ⇌ O2 + beta-D-glucose  (extracellular)
   Genes: Pc16g04630

964. 1,4-alpha-D-glucan glucohydrolase (r0206)
   glycogen + H2O → alpha-D-glucose  (extracellular)
   Genes: Pc16g00620 or Pc22g01850 or Pc16g00630 or Pc16g06140 or Pc21g10550

965. endoglucanase (r0200)
   cellulose → 1,3-beta-D-glucan  (extracellular)
   Genes: Pc13g13110 or Pc16g06060 or Pc13g07400 or Pc12g13610 or Pc22g19230 or Pc20g01940 or Pc18g06080

966. 1,3-beta-glucan glucohydrolase (r0215)
   1,3-beta-D-glucan + H2O → alpha-D-glucose  (extracellular)
   Genes: Pc12g07940

967. cellulose 1,4-beta-cellobiosidase (r0202)
   6 cellulose → 2 cellobiose + 2 alpha-D-glucose  (extracellular)
   Genes: Pc20g01970 or Pc18g05490 or Pc16g05630

968. beta-glucosidase (r0204)
   cellobiose + H2O → 2 beta-D-glucose  (extracellular)
   Genes: Pc20g10170 or Pc18g01940 or Pc12g03630 or Pc12g13450

969. endoglucanase (r0201)
   cellobiose → 2 1,3-beta-D-glucan + H2O  (extracellular)
   Genes: Pc13g13110 or Pc16g06060 or Pc13g07400 or Pc12g13610 or Pc22g19230 or Pc20g01940 or Pc18g06080

970. cellobiose dehydrogenase (r0223)
   cellobiono-1,5-lactone ⇌ cellobiose + O2  (extracellular)
   Genes: Pc20g04990

971. hydrogen-peroxide:hydrogen-peroxide oxidoreductase (r0733)
   2 H2O2 → 2 H2O + O2  (peroxisome)
   Genes: Pc20g06360 or Pc16g07060 or Pc16g11860 or Pc22g21240 or Pc13g06280

972. hydrogen-peroxide:hydrogen-peroxide oxidoreductase (r0735)
   2 H2O2 → 2 H2O + O2  (cytosol)
   Genes: Pc20g06360 or Pc16g11860 or Pc13g06280

973. hydrogen-peroxide:hydrogen-peroxide oxidoreductase (r0734)
   2 H2O2 → 2 H2O + O2  (mitochondria)
   Genes: Pc20g06360 or Pc16g11860 or Pc13g06280

974. hydrogen-peroxide:hydrogen-peroxide oxidoreductase (r0736)
   2 H2O2 → 2 H2O + O2  (extracellular)
   Genes: Pc20g06360 or Pc16g11860 or Pc13g06280

975. benzylpenicillin hydrolase (r0819)
   H2O + benzylpenicillin → benzylpenicilloic acid  (cytosol)

976. spontaneous conversion (r0810)
   6-aminopenicillanate + CO2 → 8-hydroxypenillic acid  (cytosol)

977. N2-acetyl-L-ornithine amidohydrolase (r0569)
   H2O + N2-acetyl-L-ornithine → acetate + L-ornithine  (cytosol)
   Genes: Pc14g01770

978. 1,4-alpha-D-glucan glucanohydrolase (r0216)
   H2O + starch → alpha-D-glucose  (cytosol)
   Genes: Pc06g01090 or Pc22g12340 or Pc21g10550 or Pc16g06140 or Pc16g06150 or Pc12g06430 or Pc16g00630

979. poly(1,4-alpha-D-galacturonide) galacturonohydrolase (r0213)
   pectate → D-galacturonate  (extracellular)
   Genes: Pc18g05470 or Pc22g20290

980. beta-mannosidase (r0219)
   H2O + mannans → D-mannose  (extracellular)
   Genes: Pc06g00600 or Pc22g14540

981. electron-transferring-flavoprotein dehydrogenase (r0126)
   FADH2 + ubiquinone → FAD + ubiquinol  (mitochondria)
   Genes: Pc13g10690

982. long-chain-fatty-acid--CoA ligase 2 (r1022)
   ATP + laurate + CoA → AMP + lauroyl-CoA + diphosphate  (peroxisome)
   Genes: Pc20g10840 or Pc22g16410

983. peroxisomal fatty-acyl coenzyme A oxidase (r0965)
   lauroyl-CoA + O2 → trans-dodec-2-enoyl-CoA + H2O2  (peroxisome)
   Genes: Pc13g14410

984. enoyl-CoA hydratase (r0966)
   trans-dodec-2-enoyl-CoA + H2O → 3-hydroxylauroyl-CoA  (peroxisome)
   Genes: Pc22g25120 or Pc22g21270 or Pc22g22390 or Pc12g14790

985. 3-hydroxyacyl-CoA dehydrogenase (r0967)
   3-hydroxylauroyl-CoA + NAD(+) → 3-oxolauroyl-CoA + NADH  (peroxisome)
   Genes: Pc22g00240

986. acetyl-CoA C-acyltransferase (r0968)
   3-oxolauroyl-CoA + CoA → acetyl-CoA + decanoyl-CoA  (peroxisome)
   Genes: Pc15g00410 or Pc13g12930 or Pc21g04680 or Pc15g00410 or Pc13g12930

987. acetyl-CoA:carnitine O-acetyltransferase (r1113)
   acetyl-CoA + carnitine ⇌ acetylcarnitine + CoA  (peroxisome)

988. peroxisomal fatty-acyl coenzyme A oxidase (r0969)
   decanoyl-CoA + O2 → trans-dec-2-enoyl-CoA + H2O2  (peroxisome)
   Genes: Pc13g14410

989. enoyl-CoA hydratase (r0970)
   trans-dec-2-enoyl-CoA + H2O → 3-hydroxydecanoyl-CoA  (peroxisome)
   Genes: Pc22g25120 or Pc22g21270 or Pc22g22390 or Pc12g14790

990. 3-hydroxyacyl-CoA dehydrogenase (r0971)
   3-hydroxydecanoyl-CoA + NAD(+) → 3-oxodecanoyl-CoA + NADH  (peroxisome)
   Genes: Pc22g00240

991. acetyl-CoA C-acyltransferase (r0972)
   3-oxodecanoyl-CoA + CoA → acetyl-CoA + octanoyl-CoA  (peroxisome)
   Genes: Pc15g00410 or Pc13g12930 or Pc21g04680 or Pc15g00410 or Pc13g12930

992. acyl-CoA:6-APA acyltransferase (r0816)
   octanoyl-CoA + H2O + isopenicillin N → L-2-aminoadipate + CoA + octanoylpenicillin  (peroxisome)
   Genes: Pc21g21370

993. long-chain-fatty-acid--CoA ligase 2 (r1023)
   ATP + decanoate + CoA → AMP + decanoyl-CoA + diphosphate  (peroxisome)
   Genes: Pc20g10840 or Pc22g16410

994. long-chain-fatty-acid--CoA ligase 2 (r1020)
   ATP + pentadecanoate + CoA → AMP + pentadecanoyl-CoA + diphosphate  (peroxisome)
   Genes: Pc20g10840 or Pc22g16410

995. peroxisomal fatty-acyl coenzyme A oxidase (r0987)
   pentadecanoyl-CoA + O2 → trans-pentadec-2-enoyl-CoA + H2O2  (peroxisome)
   Genes: Pc13g14410

996. enoyl-CoA hydratase (r0988)
   trans-pentadec-2-enoyl-CoA + H2O → 3-hydroxypentadecanoyl-CoA  (peroxisome)
   Genes: Pc22g25120 or Pc22g21270 or Pc22g22390 or Pc12g14790

997. 3-hydroxyacyl-CoA dehydrogenase (r0989)
   3-hydroxypentadecanoyl-CoA + NAD(+) → 3-oxopentadecanoyl-CoA + NADH  (peroxisome)
   Genes: Pc22g00240

998. acetyl-CoA C-acyltransferase (r0990)
   3-oxopentadecanoyl-CoA + CoA → acetyl-CoA + tridecanoyl-CoA  (peroxisome)
   Genes: Pc15g00410 or Pc13g12930 or Pc21g04680 or Pc15g00410 or Pc13g12930

999. peroxisomal fatty-acyl coenzyme A oxidase (r0991)
   tridecanoyl-CoA + O2 → trans-tridec-2-enoyl-CoA + H2O2  (peroxisome)
   Genes: Pc13g14410

1000. enoyl-CoA hydratase (r0992)
   trans-tridec-2-enoyl-CoA + H2O → 3-hydroxytridecanoyl-CoA  (peroxisome)
   Genes: Pc22g25120 or Pc22g21270 or Pc22g22390 or Pc12g14790

1001. 3-hydroxyacyl-CoA dehydrogenase (r0993)
   3-hydroxytridecanoyl-CoA + NAD(+) → 3-oxotridecanoyl-CoA + NADH  (peroxisome)
   Genes: Pc22g00240

1002. acetyl-CoA C-acyltransferase (r0994)
   3-oxotridecanoyl-CoA + CoA → acetyl-CoA + undecanoyl-CoA  (peroxisome)
   Genes: Pc15g00410 or Pc13g12930 or Pc21g04680 or Pc15g00410 or Pc13g12930

1003. peroxisomal fatty-acyl coenzyme A oxidase (r0995)
   undecanoyl-CoA + O2 → trans-undec-2-enoyl-CoA + H2O2  (peroxisome)
   Genes: Pc13g14410

1004. enoyl-CoA hydratase (r0996)
   trans-undec-2-enoyl-CoA + H2O → 3-hydroxyundecanoyl-CoA  (peroxisome)
   Genes: Pc22g25120 or Pc22g21270 or Pc22g22390 or Pc12g14790

1005. 3-hydroxyacyl-CoA dehydrogenase (r0997)
   3-hydroxyundecanoyl-CoA + NAD(+) → 3-oxoundecanoyl-CoA + NADH  (peroxisome)
   Genes: Pc22g00240

1006. acetyl-CoA C-acyltransferase (r0998)
   3-oxoundecanoyl-CoA + CoA → acetyl-CoA + nonanoyl-CoA  (peroxisome)
   Genes: Pc15g00410 or Pc13g12930 or Pc21g04680 or Pc15g00410 or Pc13g12930

1007. peroxisomal fatty-acyl coenzyme A oxidase (r0999)
   nonanoyl-CoA + O2 → trans-non-2-enoyl-CoA + H2O2  (peroxisome)
   Genes: Pc13g14410

1008. enoyl-CoA hydratase (r1000)
   trans-non-2-enoyl-CoA + H2O → 3-hydroxynonanoyl-CoA  (peroxisome)
   Genes: Pc22g25120 or Pc22g21270 or Pc22g22390 or Pc12g14790

1009. 3-hydroxyacyl-CoA dehydrogenase (r1001)
   3-hydroxynonanoyl-CoA + NAD(+) → 3-oxononanoyl-CoA + NADH  (peroxisome)
   Genes: Pc22g00240

1010. acetyl-CoA C-acyltransferase (r1002)
   3-oxononanoyl-CoA + CoA → acetyl-CoA + heptanoyl-CoA  (peroxisome)
   Genes: Pc15g00410 or Pc13g12930 or Pc21g04680 or Pc15g00410 or Pc13g12930

1011. long-chain-fatty-acid--CoA ligase 2 (r1021)
   ATP + myristate + CoA → AMP + myristoyl-CoA + diphosphate  (peroxisome)
   Genes: Pc20g10840 or Pc22g16410

1012. peroxisomal fatty-acyl coenzyme A oxidase (r0961)
   myristoyl-CoA + O2 → trans-tetradec-2-enoyl-CoA + H2O2  (peroxisome)
   Genes: Pc13g14410

1013. enoyl-CoA hydratase (r0962)
   trans-tetradec-2-enoyl-CoA + H2O → 3-hydroxymyristoyl-CoA  (peroxisome)
   Genes: Pc22g25120 or Pc22g21270 or Pc22g22390 or Pc12g14790

1014. 3-hydroxyacyl-CoA dehydrogenase (r0963)
   3-hydroxymyristoyl-CoA + NAD(+) → 3-oxomyristoyl-CoA + NADH  (peroxisome)
   Genes: Pc22g00240

1015. acetyl-CoA C-acyltransferase (r0964)
   3-oxomyristoyl-CoA + CoA → acetyl-CoA + lauroyl-CoA  (peroxisome)
   Genes: Pc15g00410 or Pc13g12930 or Pc21g04680 or Pc15g00410 or Pc13g12930

1016. long-chain-fatty-acid--CoA ligase 2 (r1024)
   ATP + octanoate + CoA → AMP + octanoyl-CoA + diphosphate  (peroxisome)
   Genes: Pc20g10840 or Pc22g16410

1017. nitrite:NADP+ oxidoreductase (r1158)
   nitrate + NADPH → H2O + nitrite + NADP(+)  (cytosol)
   Genes: Pc13g11410

1018. ammonium-hydroxide:NADP+ oxidoreductase (r1157)
   nitrite + 3 NADPH → 2 H2O + 3 NADP(+) + NH3  (cytosol)
   Genes: Pc13g11420

1019. nitrite:NAD+ oxidoreductase (r1159)
   nitrate + NADH → H2O + nitrite + NAD(+)  (cytosol)
   Genes: Pc21g17200

1020. UDP-glucuronosyltransferase (r0174)
   UDP-D-glucuronate → beta-D-glucosiduronic acids + UDP  (cytosol)
   Genes: Pc20g06700

1021. beta-glucuronidase (r0161)
   beta-D-glucosiduronic acids → D-glucuronate  (cytosol)
   Genes: Pc16g06900

1022. ATP:L-ribulose 5-phosphotransferase (r0172)
   ATP + L-ribulose → ADP + L-ribulose 5-phosphate  (cytosol)
   Genes: Pc13g05740 or Pc16g10220

1023. ATP:4-amino-2-methyl-5-phosphomethylpyrimidine phosphotransferase (r0515)
   4-amino-2-methyl-5-phosphomethylpyrimidine + ATP → ADP + 4-amino-2-methyl-5-diphosphomethylpyrimidine  (cytosol)
   Genes: Pc22g21020

1024. 2-methyl-4-amino-5-hydroxymethylpyrimidine-diphosphate:4-methyl-5-(2-phosphoethyl)-thiazole 2-methyl-4-aminopyridine-5-methenyltransferase (r0517)
   4-amino-2-methyl-5-diphosphomethylpyrimidine + 4-methyl-5-(2-phosphonooxyethyl)thiazole → diphosphate + thiamin monophosphate  (cytosol)
   Genes: Pc13g03600

1025. thiamin monophosphate phosphohydrolase (r0519)
   H2O + thiamin monophosphate → phosphate + thiamin  (cytosol)
   Genes: Pc20g07100

1026. ATP:thiamine diphosphotransferase (r0520)
   ATP + thiamin → AMP + thiamin diphosphate  (cytosol)
   Genes: Pc21g06070 or Pc12g06110

1027. thiamin diphosphate phosphohydrolase (r0518)
   H2O + thiamin diphosphate → phosphate + thiamin monophosphate  (cytosol)
   Genes: Pc20g00590

1028. ATP:4-methyl-5-(2-hydroxyethyl)-thiazole 2-phosphotransferase (r0516)
   ATP + 5-(2-hydroxyethyl)-4-methylthiazole → ADP + 4-methyl-5-(2-phosphonooxyethyl)thiazole  (cytosol)
   Genes: Pc13g03600

1029. homoisocitrate hydro-lyase (r0685)
   H2O + but-1-ene-1,2,4-tricarboxylate ⇌ homoisocitrate  (mitochondria)
   Genes: Pc16g06870

1030. hydrogen-carbonate:L-glutamine amido-ligase (ADP-forming, carbamate-phosphorylating) (r0426)
   2 ATP + CO2 + L-glutamine + 2 H2O → 2 ADP + carbamoyl phosphate + L-glutamate + phosphate  (mitochondria)
   Genes: Pc21g17970 and Pc22g20150

1031. xanthine:oxygen oxidoreductase (r0359)
   O2 + xanthine → H2O2 + urate  (peroxisome)
   Genes: Pc22g06330

1032. urate:oxygen oxidoreductase (r0360)
   O2 + urate → H2O2 + 5-hydroxyisourate  (peroxisome)
   Genes: Pc22g20960

1033. spontaneous conversion (r0406)
   H2O + 5-hydroxyisourate → allantoin + CO2  (peroxisome)

1034. allantoin amidohydrolase (r0334)
   allantoin + H2O → allantoate  (peroxisome)
   Genes: Pc12g16220 or Pc20g11190

1035. xanthine:NAD+ oxidoreductase (r0358)
   NAD(+) + xanthine → NADH + urate  (peroxisome)
   Genes: Pc22g06330

1036. alpha,alpha-trehalose glucohydrolase (r0196)
   H2O + alpha,alpha-trehalose → 2 alpha-D-glucose  (extracellular)
   Genes: Pc16g11870

1037. D-mannitol-1-phosphate phosphohydrolase (r0191)
   H2O + D-mannitol 1-phosphate → D-mannitol + phosphate  (cytosol)

1038. sucrose alpha-glucohydrolase (r0192)
   H2O + sucrose → D-fructose + alpha-D-glucose  (extracellular)
   Genes: Pc16g10410 or Pc21g14720

1039. maltose glucohydrolase (r0198)
   H2O + maltose → 2 alpha-D-glucose  (extracellular)
   Genes: Pc12g00950 or Pc20g09580 or Pc22g12350 or Pc21g13670

1040. D-xylose xylohydrolase (r0221)
   H2O + xylans → D-xylose  (cytosol)
   Genes: Pc20g09380

1041. D-xylose xylohydrolase (r0220)
   H2O + xylans → D-xylose  (extracellular)
   Genes: Pc21g23540 or Pc22g00820 or Pc20g07020 or Pc12g01520

1042. GDP phosphohydrolase (r0395)
   GDP + H2O → GMP + phosphate  (cytosol)
   Genes: Pc12g15040 or Pc21g11060

1043. long-chain-fatty-acid--CoA ligase 2 (r1019)
   ATP + palmitate + CoA → AMP + palmitoyl-CoA + diphosphate  (peroxisome)
   Genes: Pc20g10840 or Pc22g16410

1044. peroxisomal fatty-acyl coenzyme A oxidase (r0981)
   palmitoyl-CoA + O2 → trans-hexadec-2-enoyl-CoA + H2O2  (peroxisome)
   Genes: Pc13g14410

1045. enoyl-CoA hydratase (r0982)
   trans-hexadec-2-enoyl-CoA + H2O → 3-hydroxypalmitoyl-CoA  (peroxisome)
   Genes: Pc22g25120 or Pc22g21270 or Pc22g22390 or Pc12g14790

1046. 3-hydroxyacyl-CoA dehydrogenase (r0959)
   3-hydroxypalmitoyl-CoA + NAD(+) → 3-oxopalmitoyl-CoA + NADH  (peroxisome)
   Genes: Pc22g00240

1047. acetyl-CoA C-acyltransferase (r0960)
   3-oxopalmitoyl-CoA + CoA → acetyl-CoA + myristoyl-CoA  (peroxisome)
   Genes: Pc15g00410 or Pc13g12930 or Pc21g04680 or Pc15g00410 or Pc13g12930

1048. long-chain-fatty-acid--CoA ligase 2 (r1018)
   ATP + heptadecanoate + CoA → AMP + heptadecanoyl-CoA + diphosphate  (peroxisome)
   Genes: Pc20g10840 or Pc22g16410

1049. peroxisomal fatty-acyl coenzyme A oxidase (r0983)
   heptadecanoyl-CoA + O2 → trans-heptadec-2-enoyl-CoA + H2O2  (peroxisome)
   Genes: Pc13g14410

1050. enoyl-CoA hydratase (r0984)
   trans-heptadec-2-enoyl-CoA + H2O → 3-hydroxyheptadecanoyl-CoA  (peroxisome)
   Genes: Pc22g25120 or Pc22g21270 or Pc22g22390 or Pc12g14790

1051. 3-hydroxyacyl-CoA dehydrogenase (r0985)
   3-hydroxyheptadecanoyl-CoA + NAD(+) → 3-oxoheptadecanoyl-CoA + NADH  (peroxisome)
   Genes: Pc22g00240

1052. acetyl-CoA C-acyltransferase (r0986)
   3-oxoheptadecanoyl-CoA + CoA → acetyl-CoA + pentadecanoyl-CoA  (peroxisome)
   Genes: Pc15g00410 or Pc13g12930 or Pc21g04680 or Pc15g00410 or Pc13g12930

1053. long-chain-fatty-acid--CoA ligase 2 (r1017)
   ATP + icosanoate + CoA → AMP + icosanoyl-CoA + diphosphate  (peroxisome)
   Genes: Pc20g10840 or Pc22g16410

1054. peroxisomal fatty-acyl coenzyme A oxidase (r0974)
   icosanoyl-CoA + O2 → trans-C20-2-enoyl-CoA + H2O2  (peroxisome)
   Genes: Pc13g14410

1055. enoyl-CoA hydratase (r0976)
   trans-C20-2-enoyl-CoA + H2O → 3-hydroxyicosanoyl-CoA  (peroxisome)
   Genes: Pc22g25120 or Pc22g21270 or Pc22g22390 or Pc12g14790

1056. 3-hydroxyacyl-CoA dehydrogenase (r0978)
   3-hydroxyicosanoyl-CoA + NAD(+) → 3-oxoicosanoyl-CoA + NADH  (peroxisome)
   Genes: Pc22g00240

1057. acetyl-CoA C-acyltransferase (r0980)
   3-oxoicosanoyl-CoA + CoA → acetyl-CoA + stearoyl-CoA  (peroxisome)
   Genes: Pc15g00410 or Pc13g12930 or Pc21g04680 or Pc15g00410 or Pc13g12930

1058. peroxisomal fatty-acyl coenzyme A oxidase (r0973)
   stearoyl-CoA + O2 → trans-octadec-2-enoyl-CoA + H2O2  (peroxisome)
   Genes: Pc13g14410

1059. enoyl-CoA hydratase (r0975)
   trans-octadec-2-enoyl-CoA + H2O → 3-hydroxystearoyl-CoA  (peroxisome)
   Genes: Pc22g25120 or Pc22g21270 or Pc22g22390 or Pc12g14790

1060. 3-hydroxyacyl-CoA dehydrogenase (r0977)
   3-hydroxystearoyl-CoA + NAD(+) → 3-oxostearoyl-CoA + NADH  (peroxisome)
   Genes: Pc22g00240

1061. acetyl-CoA C-acyltransferase (r0979)
   3-oxostearoyl-CoA + CoA → acetyl-CoA + palmitoyl-CoA  (peroxisome)
   Genes: Pc15g00410 or Pc13g12930 or Pc21g04680 or Pc15g00410 or Pc13g12930

1062. long-chain-fatty-acid--CoA ligase 2 (r1016)
   ATP + stearate + CoA → AMP + stearoyl-CoA + diphosphate  (peroxisome)
   Genes: Pc20g10840 or Pc22g16410

1063. cyanate lyase (r1162)
   cyanate + H2O → carbamate  (cytosol)
   Genes: Pc21g18920

1064. spontaneous conversion (r1163)
   carbamate → CO2 + NH3  (cytosol)

1065. ethylnitronate:oxygen 2-oxidoreductase (nitrite-forming) (r1161)
   ethylnitronate + NADH + O2 → acetaldehyde + H2O + nitrite + NAD(+)  (cytosol)
   Genes: Pc13g07430 or Pc22g19490 or Pc22g14270 or Pc18g02290

1066. L-arabitol:NADP+ 1-oxidoreductase (r0168)
   L-arabinose + NADPH → L-arabinitol + NADP(+)  (cytosol)
   Genes: Pc16g09600 or Pc12g04240 or Pc16g06340 or Pc21g01220 or Pc21g22660

1067. aldehyde reductase (r0167)
   D-arabinose + NADPH → D-arabinitol + NADP(+)  (cytosol)
   Genes: Pc16g09600 or Pc12g04240 or Pc16g06340 or Pc21g01220 or Pc21g22660

1068. GDP:D-mannose-1-phosphate guanylyltransferase (r0186)
   GDP + D-mannose 1-phosphate ⇌ GDP-mannose + phosphate  (cytosol)
   Genes: Pc22g06040

1069. UDP-glucose glycoprotein glucosyltransferase (r0187)
   GDP-mannose → GDP + mannans  (cytosol)
   Genes: Pc12g16320

1070. beta-D-mannan hydrolases (r0189)
   H2O + mannans → D-mannose  (cytosol)
   Genes: Pc12g07900 or Pc21g05470 or Pc21g14050

1071. ATP:D-mannose 6-phosphotransferase (r0190)
   ATP + D-mannose → ADP + D-mannose 6-phosphate  (cytosol)
   Genes: Pc20g13040 or Pc22g08480 or Pc21g02550 or Pc21g20770

1072. GTP:alpha-D-mannose-1-phosphate guanylyltransferase (r0185)
   GTP + D-mannose 1-phosphate → GDP-mannose + diphosphate  (cytosol)
   Genes: Pc12g09190

1073. lactose galactohydrolase (r0239)
   H2O + lactose → D-galactose + alpha-D-glucose  (extracellular)
   Genes: Pc14g01510 or Pc06g00600 or Pc22g14540

1074. melibiose galactohydrolase (r0231)
   H2O + melibiose → D-galactose + alpha-D-glucose  (cytosol)
   Genes: Pc21g20400

1075. ATP:D-galactose 1-phosphotransferase (r0225)
   ATP + D-galactose → ADP + alpha-D-galactose 1-phosphate  (cytosol)
   Genes: Pc13g10140

1076. D-galactose:oxygen 6-oxidoreductase (r0233)
   D-galactose + H2O + O2 → D-galactonate + H2O2  (cytosol)
   Genes: Pc21g18600 or Pc21g23150

1077. ADP/ATP/phosphate mitochondrial shuttle (r1178)
   ADP [cytosol] + ATP [mitochondria] + H2O [mitochondria] + H(+) (energy metabolism) [cytosol] + phosphate [cytosol] → ADP [mitochondria] + ATP [cytosol] + H2O [cytosol] + H(+) (energy metabolism) [mitochondria] + phosphate [mitochondria]
   Genes: Pc18g02420

1078. 3-indoleacetonitrile aminohydrolase (r0752)
   indole-3-acetonitrile + 2 H2O → indole-3-acetate + NH3  (cytosol)
   Genes: Pc22g05380 or Pc22g01470

1079. indole-3-acetamide hydro-lyase (r0754)
   indole-3-acetonitrile + H2O → indole-3-acetamide  (cytosol)

1080. Indole-3-acetamide amidohydrolase (r0726)
   H2O + indole-3-acetamide → indole-3-acetate + NH3  (cytosol)
   Genes: Pc20g11140 or Pc20g03630 or Pc16g14240 or Pc16g07590 or Pc21g17090 or Pc21g00910 or Pc12g09880 or Pc12g04430 or Pc21g13220

1081. myo-Inositol-hexakisphosphate 3-phosphohydrolase (r0534)
   myo-inositol hexakisphosphate → myo-inositol + 6 phosphate  (cytosol)
   Genes: Pc06g00190 or Pc22g07610 or Pc16g07700

1082. guanosine 3'-diphosphate 5'-triphosphate 5'-phosphohydrolase (r0405)
   H2O + guanosine 3'-diphosphate 5'-triphosphate → phosphate + guanosine 3',5'-bis(diphosphate)  (cytosol)
   Genes: Pc21g15970

1083. allantoate amidinohydrolase (r0404)
   allantoate + H2O → (-)-ureidoglycolate + urea  (cytosol)

1084. raffinose fructohydrolase (r0241)
   H2O + raffinose → D-fructose + melibiose  (extracellular)
   Genes: Pc16g10410 or Pc21g14720

1085. melibiose galactohydrolase (r0232)
   H2O + melibiose → D-galactose + alpha-D-glucose  (extracellular)
   Genes: Pc21g14820

1086. lactose galactohydrolase (r0240)
   H2O + lactose → D-galactose + alpha-D-glucose  (cytosol)
   Genes: Pc06g00600 or Pc22g14540

1087. tyrosinase (r0741)
   O2 + L-tyrosine → L-dopaquinone + H2O  (extracellular)
   Genes: Pc22g18500

1088. tyrosinase (r0742)
   O2 + L-tyrosine → L-dopaquinone + H2O  (cytosol)
   Genes: Pc15g00990

1089. phenoxyacetate 4-hydroxylase (r0749)
   NADPH + O2 + phenoxyacetate → 4-hydroxyphenoxyacetate + H2O + NADP(+)  (cytosol)
   Genes: Pc21g14280 or Pc16g01770

1090. GTP 7,8-8,9-dihydrolase (diphosphate-forming) (r0521)
   GTP → 2,5-diamino-6-hydroxy-4-(5'-phosphoribosylamino)-pyrimidine + formate + diphosphate  (cytosol)
   Genes: Pc13g12000

1091. 2,5-diamino-6-hydroxy-4-(5-phosphoribosylamino)-pyrimidine 2-aminohydrolase (r0522)
   2,5-diamino-6-hydroxy-4-(5'-phosphoribosylamino)-pyrimidine + H2O → 5-amino-6-(5-phosphoribosylamino)uracil + NH3  (cytosol)

1092. 5-amino-6-(5-phosphoribitylamino)uracil:NADP+ 1'-oxidoreductase (r0523)
   5-amino-6-(5-phosphoribosylamino)uracil + NADPH → 5-amino-6-(5'-phosphoribitylamino)uracil + NADP(+)  (cytosol)
   Genes: Pc12g01420 or Pc13g05670

1093. phosphoric monoester hydrolase (r0524)
   5-amino-6-(5'-phosphoribitylamino)uracil + H2O → 5-amino-6-(D-ribitylamino)uracil + phosphate  (cytosol)

1094. (S)-dihydroorotate:oxygen oxidoreductase (r0411)
   (S)-dihydroorotate + O2 ⇌ H2O2 + orotate  (mitochondria)
   Genes: Pc22g21410

1095. orotidine-5'-phosphate:diphosphate-phospho-alpha-D-ribosyl-transferase (r0412)
   orotate + 5-phospho-alpha-D-ribose 1-diphosphate ⇌ orotidine 5'-phosphate + diphosphate  (cytosol)
   Genes: Pc15g00490

1096. orotidine-5'-phosphate carboxy-lyase (UMP-forming) (r0413)
   orotidine 5'-phosphate → CO2 + UMP  (cytosol)
   Genes: Pc13g04420

1097. isocitrate hydro-lyase (cis-aconitate-forming) (r0087)
   cis-aconitate + H2O ⇌ isocitrate  (mitochondria)
   Genes: Pc13g03110 or Pc22g02000

1098. 1-(5-phospho-D-ribosyl)-ATP:diphosphate phospho-alpha-D-ribosyl-transferase (r0646)
   ATP + 5-phospho-alpha-D-ribose 1-diphosphate → diphosphate + 1-(5-phospho-D-ribosyl)-ATP  (cytosol)

1099. phosphoribosyl-ATP pyrophosphohydrolase (r0638)
   H2O + 1-(5-phospho-D-ribosyl)-ATP → diphosphate + phosphoribosyl-AMP  (cytosol)
   Genes: Pc16g14140

1100. 1-(5-phospho-D-ribosyl)-AMP 1,6-hydrolase (r0639)
   H2O + phosphoribosyl-AMP → 1-(5-phospho-D-ribosyl)-5-[(5-phospho-D-ribosylamino)methylideneamino]imidazole-4-carboxamide  (cytosol)
   Genes: Pc16g14140

1101. N-(5'-phospho-D-ribosylformimino)-5-amino-1-(5''-phospho-D-ribosyl)-4-imidazolecarboxamide ketol-isomerase (r0642)
   1-(5-phospho-D-ribosyl)-5-[(5-phospho-D-ribosylamino)methylideneamino]imidazole-4-carboxamide → 5-[(5-phospho-1-deoxy-D-ribulos-1-ylamino)methylideneamino]-1-(5-phospho-D-ribosyl)imidazole-4-carboxamide  (cytosol)
   Genes: Pc12g06840

1102. ATP:GDP phosphotransferase (r0399)
   ATP + GDP ⇌ ADP + GTP  (cytosol)
   Genes: Pc21g15880

1103. (R)-pantoate:NADP+ 2-oxidoreductase (r0462)
   2-dehydropantoate + NADPH → NADP(+) + (R)-pantoate  (cytosol)
   Genes: Pc20g07610 or Pc16g08640

1104. guanine aminohydrolase (r0357)
   guanine + H2O → NH3 + xanthine  (cytosol)
   Genes: Pc14g00380 or Pc20g15520

1105. XMP:pyrophosphate phosphoribosyltransferase (r0372)
   5-phospho-alpha-D-ribose 1-diphosphate + xanthine → diphosphate + xanthosine 5'-phosphate  (cytosol)
   Genes: Pc13g05890

1106. ADP-ribose ribophosphohydrolase (r0356)
   5-deoxy-D-ribofuranos-5-yl-ADP + H2O → AMP + D-ribose 5-phosphate  (cytosol)
   Genes: Pc22g02730 or Pc22g16110

1107. AMP aminohydrolase (r0352)
   AMP + H2O → IMP + NH3  (cytosol)
   Genes: Pc16g01200

1108. phenylalanine ammonia-lyase (r0723)
   L-phenylalanine → cinnamate + NH3  (cytosol)
   Genes: Pc16g03670

1109. acyl-CoA dehydrogenase (r0896)
   icosanoyl-CoA + FAD → trans-C20-2-enoyl-CoA + FADH2  (mitochondria)
   Genes: Pc12g08530 or Pc14g00140 or Pc21g19000 or Pc20g15640 or Pc22g22700

1110. enoyl-CoA hydratase (r0898)
   trans-C20-2-enoyl-CoA + H2O ⇌ 3-hydroxyicosanoyl-CoA  (mitochondria)
   Genes: Pc22g21270 or Pc22g20810

1111. L-phenylalanine:oxygen oxidoreductase (decarboxylating) (r0724)
   O2 + L-phenylalanine → CO2 + H2O + 2-phenylacetamide  (cytosol)
   Genes: Pc12g13740

1112. 2-phenylacetamide amidohydrolase (r0725)
   H2O + 2-phenylacetamide → NH3 + phenylacetate  (cytosol)
   Genes: Pc20g11140 or Pc20g03630 or Pc16g14240 or Pc16g07590 or Pc21g17090 or Pc21g00910 or Pc12g09880 or Pc12g04430 or Pc21g13220

1113. succinate:(acceptor) oxidoreductase (r0096)
   FADH2 + fumarate → FAD + succinate  (mitochondria)
   Genes: Pc12g03090 or Pc12g12200

1114. (S)-malate hydro-lyase (fumarate-forming) (r0097)
   fumarate + H2O ⇌ (S)-malate  (mitochondria)
   Genes: Pc22g23810

1115. 3-isopropylmalate hydro-lyase (r0659)
   3-isopropylmalate ⇌ H2O + 2-isopropylmaleate  (cytosol)
   Genes: Pc15g00510

1116. 2-isopropylmalate hydro-lyase (r0660)
   2-isopropylmalate ⇌ H2O + 2-isopropylmaleate  (cytosol)
   Genes: Pc15g00510

1117. GMP:diphosphate 5-phospho-alpha-D-ribosyltransferase (r0384)
   guanine + 5-phospho-alpha-D-ribose 1-diphosphate → GMP + diphosphate  (cytosol)
   Genes: Pc13g05890

1118. adenosine 5'-monophosphate phosphohydrolase (r0387)
   AMP + H2O → adenosine + phosphate  (cytosol)
   Genes: Pc22g00320

1119. protoheme ferro-lyase (protoporphyrin-forming) (r0478)
   protoporphyrin → heme b  (mitochondria)
   Genes: Pc22g15520

1120. heme A farnesyltransferase (r0479)
   heme b → heme o  (mitochondria)
   Genes: Pc13g08110

1121. cytochrome oxidase assembly factor COX15 (r0480)
   heme o → heme a  (mitochondria)
   Genes: Pc12g09270

1122. propanoate:CoA ligase (AMP-forming) (r0070)
   ATP + CoA + propionate → AMP + diphosphate + propionyl-CoA  (mitochondria)
   Genes: Pc13g05130

1123. 1-aminocyclopropane-1-carboxylate aminohydrolase (isomerizing) (r0071)
   1-aminocyclopropanecarboxylate + H2O → NH3 + 2-oxobutanoate  (cytosol)
   Genes: Pc22g25060 or Pc21g15960

1124. (2S,3R)-3-Hydroxybutane-1,2,3-tricarboxylate hydro-lyase (r0079)
   methylisocitrate ⇌ (Z)-but-2-ene-1,2,3-tricarboxylate + H2O  (mitochondria)
   Genes: Pc22g23150

1125. conversion between ADP and ATP (freeATP)
   ADP + phosphate → ATP + H2O  (cytosol) Closed in the default model.

1126. ATP:(R)-mevalonate 5-phosphotransferase (r1139)
   ATP + (R)-mevalonate → ADP + (R)-5-phosphomevalonate  (cytosol)
   Genes: Pc13g07140

1127. ATP:(R)-5-phosphomevalonate phosphotransferase (r1140)
   ATP + (R)-5-phosphomevalonate → ADP + (R)-5-diphosphomevalonate  (cytosol)
   Genes: Pc21g10310

1128. ATP:(R)-5-diphosphomevalonate carboxy-lyase (adding ATP; isopentenyl-diphosphate-forming) (r1141)
   ATP + (R)-5-diphosphomevalonate → ADP + CO2 + isopentenyl diphosphate + phosphate  (cytosol)
   Genes: Pc22g18320

1129. trans,trans-farnesyl-diphosphate:isopentenyl-diphosphate farnesyltranstransferase (r1145)
   2-trans,6-trans-farnesyl diphosphate + isopentenyl diphosphate → geranylgeranyl diphosphate + diphosphate  (cytosol)
   Genes: Pc13g12220

1130. geranylgeranyl-diphosphate:isopentenyl-diphosphate transtransferase (r1146)
   geranylgeranyl diphosphate + isopentenyl diphosphate → diphosphate + all-trans-polyprenyl diphosphate  (cytosol)
   Genes: Pc20g07830

1131. geranyl-diphosphate:isopentenyl-diphosphate geranyltrans-transferase (r1144)
   geranyl diphosphate + isopentenyl diphosphate → 2-trans,6-trans-farnesyl diphosphate + diphosphate  (cytosol)
   Genes: Pc21g15240 or Pc13g12220

1132. squalene synthase (r1126)
   2 2-trans,6-trans-farnesyl diphosphate + NADPH → NADP(+) + 2 diphosphate + squalene  (cytosol)
   Genes: Pc21g13930

1133. dimethylallyl-diphosphate:isopentenyl-diphosphate dimethylallyltranstransferase (r1143)
   dimethylallyl diphosphate + isopentenyl diphosphate → geranyl diphosphate + diphosphate  (cytosol)
   Genes: Pc21g15240 or Pc13g12220

1134. isopentenyl-diphosphate delta3-delta2-isomerase (r1142)
   isopentenyl diphosphate ⇌ dimethylallyl diphosphate  (cytosol)
   Genes: Pc21g21730

1135. 3-hydroxy-L-kynurenine hydrolase (r0711)
   H2O + 3-hydroxykynurenine → L-alanine + 3-hydroxyanthranilate  (cytosol)
   Genes: Pc22g11870 or Pc22g20570

1136. 3-hydroxyanthranilate:oxygen 3,4-oxidoreductase (decyclizing) (r0753)
   3-hydroxyanthranilate + O2 → 2-amino-3-carboxymuconate semialdehyde  (cytosol)
   Genes: Pc20g09330 or Pc20g02370

1137. 2-amino-3-carboxymuconate semialdehyde carboxy-lyase (r0712)
   2-amino-3-carboxymuconate semialdehyde → 2-aminomuconic 6-semialdehyde + CO2  (cytosol)
   Genes: Pc21g07690 or Pc20g02360

1138. spontaneous conversion (r0460)
   2-amino-3-carboxymuconate semialdehyde → H2O + quinolinate  (cytosol)

1139. nicotinate-nucleotide pyrophosphorylase (r0457)
   5-phospho-alpha-D-ribose 1-diphosphate + quinolinate → CO2 + nicotinate D-ribonucleotide + diphosphate  (cytosol)
   Genes: Pc20g08420

1140. L-kynurenine,NADPH:oxygen oxidoreductase (3-hydroxylating) (r0710)
   L-kynurenine + NADPH + O2 → H2O + 3-hydroxykynurenine + NADP(+)  (mitochondria)
   Genes: Pc18g05760

1141. nucleoside diphosphate kinase (r0447)
   ADP + dTTP ⇌ ATP + dTDP  (cytosol)
   Genes: Pc21g15880

1142. spontaneous conversion (r0045)
   D-glucono-1,5-lactone + H2O → D-gluconate  (cytosol)

1143. D-glucono-1,5-lactone lactonohydrolase (r0044)
   D-glucono-1,5-lactone + H2O → D-gluconate  (extracellular)
   Genes: Pc16g12050

1144. carnitine O-acetyltransferase (r1099)
   icosanoyl-CoA + carnitine ⇌ icosanoylcarnitine + CoA  (mitochondria)
   Genes: Pc20g15010

1145. (S)-3-hydroxy-3-methylglutaryl-CoA acetoacetate-lyase (acetyl-CoA-forming) (r0679)
   (S)-3-hydroxy-3-methylglutaryl-CoA → acetyl-CoA + acetoacetate  (mitochondria)
   Genes: Pc20g14670 or Pc21g09480

1146. nicotinamide amidohydrolase (r0451)
   NH3 + nicotinate ⇌ H2O + nicotinamide  (cytosol)
   Genes: Pc18g05140

1147. ATP:NADH 2'-phosphotransferase (r0453)
   ATP + NADH → ADP + NADPH  (mitochondria)
   Genes: Pc20g00980

1148. (R)-S-lactoylglutathione hydrolase (r0051)
   H2O + (R)-S-lactoylglutathione → (R)-lactate + glutathione  (cytosol)
   Genes: Pc21g08590 or Pc16g05570

1149. phenoxyacetate:CoA ligase (r0806)
   ATP + CoA + phenoxyacetate → AMP + phenoxyacetyl-CoA + diphosphate  (peroxisome)
   Genes: Pc21g22010 or Pc22g14900

1150. acyl-CoA:6-APA acyltransferase (r0817)
   H2O + isopenicillin N + phenoxyacetyl-CoA → L-2-aminoadipate + CoA + phenoxymethylpenicillin  (peroxisome)
   Genes: Pc21g21370

1151. penicillin amidase (r0805)
   H2O + phenoxymethylpenicillin → 6-aminopenicillanate + phenoxyacetate  (peroxisome)
   Genes: Pc21g21370

1152. carnitine O-acetyltransferase (r1105)
   carnitine + propionyl-CoA ⇌ CoA + propionylcarnitine  (cytosol)
   Genes: Pc13g13280

1153. (S)-methylmalonyl-CoA carboxy-lyase (propanoyl-CoA-forming) (r0077)
   (S)-methylmalonyl-CoA → CO2 + propionyl-CoA  (cytosol)
   Genes: Pc22g15170

1154. propanoyl-CoA:carbon-dioxide ligase (ADP-forming) (r0078)
   ATP + CO2 + H2O + propionyl-CoA → ADP + (S)-methylmalonyl-CoA + phosphate  (cytosol)
   Genes: Pc22g15170